Rhodosporidium toruloides-GEM_v1.3.0 (SysBioChalmers/MESBcourse): Propanoate metabolism
Organism: Rhodotorula toruloides NP11
30 reactions and 22 genes.
The model file names no subsystems; reactions are grouped by the subsystem or pathway that their identifiers have in BiGG, VMH, KEGG or MetaCyc, so a group may be only a fragment of its pathway.

1. 4-aminobutyrate transaminase (r_0068), EC 2.6.1.19
   2-oxoglutarate + gamma-aminobutyrate => L-glutamate + succinic semialdehyde  (cytoplasm)
   Genes: RHTO_00202
   Note: Included by getModelFromHomology

2. acetyl-CoA synthetase (r_0112), EC 6.2.1.1
   acetate + ATP + coenzyme A => acetyl-CoA + AMP + diphosphate  (cytoplasm)
   Genes: RHTO_08027
   Note: Included by getModelFromHomology

3. acetyl-CoA C-acetyltransferase (r_0103), EC 2.3.1.9
   2 acetyl-CoA => acetoacetyl-CoA + coenzyme A  (cytoplasm)
   Genes: RHTO_02048
   Note: Included by getModelFromHomology

4. acetyl-CoA carboxylase, reaction (r_0109), EC 6.3.4.14
   acetyl-CoA + ATP + bicarbonate => ADP + H+ + malonyl-CoA + phosphate  (cytoplasm)
   Genes: RHTO_02161 and RHTO_02004
   Note: Identified from homology to Yarrowia lipolytica

5. acetyl-CoA synthetase (r_0113), EC 6.2.1.1
   acetate + ATP + coenzyme A => acetyl-CoA + AMP + diphosphate  (mitochondrion)
   Genes: RHTO_08027
   Note: Included by getModelFromHomology

6. acetyl-CoA C-acetyltransferase (r_0104), EC 2.3.1.9
   2 acetyl-CoA => acetoacetyl-CoA + coenzyme A  (mitochondrion)
   Genes: RHTO_02048
   Note: Included by getModelFromHomology

7. acetyl-Coa carboxylase (r_0108), EC 6.3.4.14, 6.4.1.2
   acetyl-CoA + ATP + bicarbonate => ADP + H+ + malonyl-CoA + phosphate  (mitochondrion)
   Genes: RHTO_02004
   Note: Included by getModelFromHomology

8. acetyl-CoA synthetase nuclear (r_0114), EC 6.2.1.1
   acetate + ATP + coenzyme A => acetyl-CoA + AMP + diphosphate  (nucleus)
   Genes: RHTO_08027
   Note: Included by getModelFromHomology

9. glycine cleavage system (r_0501), EC 1.4.4.2, 1.8.1.4, 2.1.2.10
   L-glycine + NAD + THF => 5,10-methylenetetrahydrofolate + ammonium + carbon dioxide + NADH  (mitochondrion)
   Genes: RHTO_02808 and RHTO_01709 and RHTO_07893 and RHTO_06925
   Note: Included by getModelFromHomology

10. L-lactaldehyde:NADP+ 1-oxidoreductase (r_0688_EXP_1), EC 1.1.1.-, 1.1.1.21, 1.1.1.265, 1.1.1.283
   H+ + methylglyoxal + NADPH => (S)-lactaldehyde + NADP(+)  (cytoplasm)
   Genes: RHTO_00641
   Note: Included by getModelFromHomology

11. L-lactaldehyde:NADP+ 1-oxidoreductase (r_0688_EXP_2), EC 1.1.1.-, 1.1.1.21, 1.1.1.265, 1.1.1.283
   H+ + methylglyoxal + NADPH => (S)-lactaldehyde + NADP(+)  (cytoplasm)
   Genes: RHTO_03406
   Note: Included by getModelFromHomology

12. L-lactaldehyde:NADP+ 1-oxidoreductase (r_0688_EXP_3), EC 1.1.1.-, 1.1.1.21, 1.1.1.265, 1.1.1.283
   H+ + methylglyoxal + NADPH => (S)-lactaldehyde + NADP(+)  (cytoplasm)
   Genes: RHTO_03963
   Note: Included by getModelFromHomology

13. pyruvate dehydrogenase (r_0961), EC 1.2.4.1, 1.8.1.4, 2.3.1.12
   coenzyme A + NAD + pyruvate => acetyl-CoA + carbon dioxide + NADH  (mitochondrion)
   Genes: RHTO_07250 and RHTO_01852 and RHTO_07893 and RHTO_01754 and RHTO_03543
   Note: Included by getModelFromHomology

14. tetrahydrofolate aminomethyltransferase (r_1030), EC 1.4.4.2, 1.8.1.4, 2.1.2.10
   5,10-methenyl-THF + H2O => 5-formyltetrahydrofolic acid + H+  (mitochondrion)
   Genes: RHTO_02808 and RHTO_01709 and RHTO_07893 and RHTO_06925
   Note: Included by getModelFromHomology

15. aconitase (r_0117), EC 4.2.1.79
   2-methylcitrate => (2S,3R)-3-hydroxybutane-1,2,3-tricarboxylic acid  (mitochondrion)
   Genes: RHTO_05042
   Note: Included by getModelFromHomology

16. aconitase (reversible) (r_0117_REV), EC 4.2.1.79
   (2S,3R)-3-hydroxybutane-1,2,3-tricarboxylic acid => 2-methylcitrate  (mitochondrion)
   Genes: RHTO_05042
   Note: Included by getModelFromHomology

17. glycine-cleavage complex (lipoamide) (r_0504), EC 1.4.4.2, 1.8.1.4, 2.1.2.10
   H+ + L-glycine + lipoamide => carbon dioxide + S(8)-aminomethyldihydrolipoamide  (mitochondrion)
   Genes: RHTO_02808 and RHTO_01709 and RHTO_07893 and RHTO_06925
   Note: Included by getModelFromHomology

18. glycine-cleavage system (lipoamide) (r_0509), EC 1.4.4.2, 1.8.1.4, 2.1.2.10
   S(8)-aminomethyldihydrolipoamide + THF => 5,10-methylenetetrahydrofolate + ammonium + dihydrolipoamide  (mitochondrion)
   Genes: RHTO_02808 and RHTO_01709 and RHTO_07893 and RHTO_06925
   Note: Included by getModelFromHomology

19. glycine-cleavage complex (lipoamide) (r_0505_EXP_1), EC 1.2.4.2, 1.4.4.2, 1.8.1.4, 2.1.2.10, 2.3.1.61
   dihydrolipoamide + NAD => H+ + lipoamide + NADH  (mitochondrion)
   Genes: RHTO_02312 and RHTO_07893 and RHTO_04225
   Note: Included by getModelFromHomology

20. oxoglutarate dehydrogenase (lipoamide) (r_0832), EC 1.2.4.2, 1.8.1.4, 2.3.1.61
   2-oxoglutarate + H+ + lipoamide => carbon dioxide + S(8)-succinyldihydrolipoamide  (mitochondrion)
   Genes: RHTO_02312 and RHTO_07893 and RHTO_07860
   Note: Included by getModelFromHomology

21. oxoglutarate dehydrogenase (dihydrolipoamide S-succinyltransferase) (r_0831), EC 1.2.4.2, 1.8.1.4, 2.3.1.61
   coenzyme A + S(8)-succinyldihydrolipoamide => dihydrolipoamide + succinyl-CoA  (mitochondrion)
   Genes: RHTO_02312 and RHTO_07893 and RHTO_07860
   Note: Included by getModelFromHomology

22. glycine-cleavage complex (lipoamide) (r_0505_EXP_2), EC 1.2.4.2, 1.4.4.2, 1.8.1.4, 2.1.2.10, 2.3.1.61
   dihydrolipoamide + NAD => H+ + lipoamide + NADH  (mitochondrion)
   Genes: RHTO_02312 and RHTO_07893 and RHTO_07860
   Note: Included by getModelFromHomology

23. glycine-cleavage complex (lipoamide) (r_0505_EXP_3), EC 1.2.4.2, 1.4.4.2, 1.8.1.4, 2.1.2.10, 2.3.1.61
   dihydrolipoamide + NAD => H+ + lipoamide + NADH  (mitochondrion)
   Genes: RHTO_02808 and RHTO_01709 and RHTO_07893 and RHTO_06925
   Note: Included by getModelFromHomology

24. glycine-cleavage complex (lipoamide) (r_0505_EXP_4), EC 1.2.4.2, 1.4.4.2, 1.8.1.4, 2.1.2.10, 2.3.1.61
   dihydrolipoamide + NAD => H+ + lipoamide + NADH  (mitochondrion)
   Genes: RHTO_07860
   Note: Included by getModelFromHomology

25. succinate-CoA ligase (ADP-forming) (r_1022), EC 6.2.1.5
   ADP + phosphate + succinyl-CoA => ATP + coenzyme A + succinate  (mitochondrion)
   Genes: RHTO_05264 and RHTO_01205
   Note: Included by getModelFromHomology

26. glycine-cleavage complex (lipoylprotein) (r_0506), EC 1.4.4.2, 1.8.1.4, 2.1.2.10
   H+ + L-glycine + lipoylprotein => carbon dioxide + S(8)-aminomethyldihydrolipoylprotein  (mitochondrion)
   Genes: RHTO_02808 and RHTO_01709 and RHTO_07893 and RHTO_06925
   Note: Included by getModelFromHomology

27. glycine-cleavage complex (lipoylprotein) (r_0507), EC 1.4.4.2, 1.8.1.4, 2.1.2.10
   S(8)-aminomethyldihydrolipoylprotein + THF => 5,10-methylenetetrahydrofolate + ammonium + dihydrolipoylprotein  (mitochondrion)
   Genes: RHTO_02808 and RHTO_01709 and RHTO_07893 and RHTO_06925
   Note: Included by getModelFromHomology

28. glycine-cleavage complex (lipoylprotein) (r_0508), EC 1.4.4.2, 1.8.1.4, 2.1.2.10
   dihydrolipoylprotein + NAD => H+ + lipoylprotein + NADH  (mitochondrion)
   Genes: RHTO_02808 and RHTO_01709 and RHTO_07893 and RHTO_06925
   Note: Included by getModelFromHomology

29. itaconate-CoA ligase (ADP-forming) (r_0668), EC 6.2.1.5
   ATP + coenzyme A + itaconate => ADP + itaconyl-CoA + phosphate  (mitochondrion)
   Genes: RHTO_05264 and RHTO_01205
   Note: Included by getModelFromHomology

30. itaconate-CoA ligase (ADP-forming) (reversible) (r_0668_REV), EC 6.2.1.5
   ADP + itaconyl-CoA + phosphate => ATP + coenzyme A + itaconate  (mitochondrion)
   Genes: RHTO_05264 and RHTO_01205
   Note: Included by getModelFromHomology